Fatty Acid Degradation in Ligilactobacillus salivarius
Subsystem of Lactobacillus salivarius strain KLA004 (Tjmoutinho/Lactobacillus), a genome-scale metabolic model of Ligilactobacillus salivarius. It holds 3 reactions and 4 genes.
The model file names no subsystems; reactions are grouped by the subsystem or pathway that their identifiers have in BiGG, VMH, KEGG or MetaCyc, so a group may be only a fragment of its pathway.

reaction | equation | compartment | EC | gene rule | PMID
(S)-3-Hydroxybutanoyl-CoA:NAD+ oxidoreductase | NAD + (S)-3-Hydroxybutyryl-CoA ⇌ NADH + H+ + Acetoacetyl-CoA | cytosol | 1.1.1.211, 1.1.1.35 | 1624__SBML_DOTUSBML_DOT__peg_._526 or 1624__SBML_DOTUSBML_DOT__peg_._526 | -
primary_alcohol:NAD+ oxidoreductase | NAD + 1-Alcohol ⇌ NADH + H+ + RCHO | cytosol | 1.1.1.1, 1.1.1.71 | 1624__SBML_DOTUSBML_DOT__peg_._1901 or 1624__SBML_DOTUSBML_DOT__peg_._414 or 1624__SBML_DOTUSBML_DOT__peg_._995 | -
Acetyl-CoA:acetyl-CoA C-acetyltransferase | 2 Acetyl-CoA → CoA + Acetoacetyl-CoA | cytosol | 2.3.1.9 | - | -